BiGGr 562_47724: Nitrogen metabolism
Organism: Escherichia coli (genome 562.47724)
14 reactions and 10 genes.
The model file names no subsystems; reactions are grouped by the subsystem or pathway that their identifiers have in BiGG, VMH, KEGG or MetaCyc, so a group may be only a fragment of its pathway.

- CO2 + H2O <=> hydron + hydrogencarbonate in the cytosol. HCO3 equilibration reaction, encoded by AGOBELDC_03891. Rhea 10748.
- cyanate + 3 hydron + hydrogencarbonate => 2 CO2 + ammonium in the cytosol. Cyanate aminohydrolase (EC 4.2.1.104), encoded by GAP.
- H2O + 2 hydron + (-)-ureidoglycolate => CO2 + glyoxylate + 2 ammonium in the cytosol. Ureidoglycolate hydrolase (EC 3.5.1.116, 3.5.3.19), encoded by AGOBELDC_04272. Rhea 19809.
- ATP(4-) + CO2 + ammonium <=> ADP(3-) + carbamoyl phosphate(2-) + 2 hydron in the cytosol. Carbamate kinase (EC 2.7.2.2), encoded by AGOBELDC_04287.
- hydron + NADH(2-) + 2 nitric oxide => H2O + dinitrogen oxide + NAD(1-) in the cytosol. NADH:flavorubredoxin oxidoreductase (EC 1.7.1.14), encoded by AGOBELDC_01885 and AGOBELDC_01884. Rhea 29607.
- allantoate + H2O + 2 hydron => CO2 + ammonium + (S)-2-ureidoglycine zwitterion in the cytosol. Allantoate amidinohydrolase, encoded by AGOBELDC_04282. Rhea 27485.
- H2O + (S)-2-ureidoglycine zwitterion => ammonium + (-)-ureidoglycolate in the cytosol. ureidoglycine aminohydrolase, encoded by AGOBELDC_04281. Rhea 25241.
- 1-(5-hydroxy-2-oxo-2,3-dihydroimidazol-4-yl)urea + H2O => allantoate + hydron in the cytosol. allantoinase (EC 3.5.2.5), encoded by AGOBELDC_04278.
- NADPH(4-) + 2 nitric oxide + 2 dioxygen => hydron + NADP(3-) + 2 nitrate in the cytosol. nitric oxide dioxygenase (EC 1.14.12.17), encoded by AGOBELDC_01762. Rhea 19465.
- NADH(2-) + 2 nitric oxide + 2 dioxygen => hydron + NAD(1-) + 2 nitrate in the cytosol. nitric oxide dioxygenase (EC 1.14.12.17), encoded by AGOBELDC_01762. Rhea 19469.
- oxalurate + phosphate => carbamoyl phosphate(2-) + oxamate in the cytosol. oxamate transcarbamoylase (EC 2.1.3.5), no gene assigned. Rhea 22984.
- dopaminium(1+) + H2O + dioxygen => 3,4-dihydroxyphenylacetaldehyde + hydrogen peroxide + ammonium in the periplasm. 4-(2-Aminoethyl)-1,2-benzenediol:oxygen oxidoreductase(deaminating)(flavin-containing) (EC 1.4.3.21, 1.4.3.4, 1.4.9.2), encoded by GAP. Rhea 27946.
- H2O + dioxygen + tyraminium => (4-hydroxyphenyl)acetaldehyde + hydrogen peroxide + ammonium in the periplasm. Tyramine:oxygen oxidoreductase(deaminating)(flavin-containing) (periplasm) (EC 1.4.3.21, 1.4.3.22, 1.4.3.4), encoded by GAP. Rhea 30591.
- H2O + dioxygen + 2-phenylethanaminium => hydrogen peroxide + ammonium + phenylacetaldehyde in the periplasm. Phenethylamine oxidase (EC 1.4.3.21, 1.4.3.22, 1.4.3.4), encoded by GAP. Rhea 25265.

Genes: AGOBELDC_03891, AGOBELDC_04278, AGOBELDC_04272, AGOBELDC_04287, AGOBELDC_01762, AGOBELDC_01885, AGOBELDC_01884, AGOBELDC_04282, AGOBELDC_04281, GAP